Helicobacter_pylori_26695_SEED_model (dengxiao01/model_contorl): Lipopolysaccharide biosynthesis
Organism: Helicobacter pylori 26695
14 reactions and 10 genes.
The model file names no subsystems; reactions are grouped by the subsystem or pathway that their identifiers have in BiGG, VMH, KEGG or MetaCyc, so a group may be only a fragment of its pathway.

1. mnxr145456c3, EC 2.4.1.182
   UDP + H(+) + lipid A disaccharide (E. coli) ⇌ UDP-2-N,3-O-bis[(3R)-3-hydroxytetradecanoyl]-alpha-D-glucosamine + 2-N,3-O-bis[(3R)-3-hydroxytetradecanoyl]-alpha-D-glucosaminyl 1-phosphate  (cytoplasm)
   Genes: peg.858

2. mnxr146734c3, EC 3.6.1.54
   UDP-2-N,3-O-bis[(3R)-3-hydroxytetradecanoyl]-alpha-D-glucosamine + H2O → UMP + 2 H(+) + 2-N,3-O-bis[(3R)-3-hydroxytetradecanoyl]-alpha-D-glucosaminyl 1-phosphate  (cytoplasm)

3. mnxr145665c3, EC 2.4.99.12
   alpha-Kdo-(2->6)-lipid IVA + CMP + 3 H(+) ⇌ CMP-3-deoxy-alpha-D-manno-octulosonic acid + lipid IVA (E. coli)  (cytoplasm)
   Genes: peg.946

4. mnxr145669c3, EC 2.4.99.13
   alpha-Kdo-(2->6)-lipid IVA + CMP-3-deoxy-alpha-D-manno-octulosonic acid ⇌ CMP + alpha-Kdo-(2->4)-alpha-Kdo-(2->6)-lipid IVA + 3 H(+)  (cytoplasm)
   Genes: peg.946

5. mnxr149152c3, EC 2.3.1.-, 2.3.1.241
   alpha-Kdo-(2->4)-alpha-Kdo-(2->6)-lipid IVA + Dodecanoyl-ACP → dodecanoyl-(Kdo)2-lipid IVA + ACP  (cytoplasm)
   Genes: peg.276

6. mnxr149107c3, EC 2.3.1.-
   myristoyl-[acyl-carrier protein] + dodecanoyl-(Kdo)2-lipid IVA → alpha-Kdo-(2->4)-alpha-Kdo-(2->6)-lipid A + ACP  (cytoplasm)

7. mnxr146649c3, EC 2.3.1.129
   UDP-N-acetyl-alpha-D-glucosamine + (3R)-3-Hydroxytetradecanoyl-[acyl-carrier protein] → UDP-3-O-[(3R)-3-hydroxytetradecanoyl]-N-acetyl-alpha-D-glucosamine + ACP  (cytoplasm)
   Genes: peg.1362

8. mnxr192046c3, EC 3.5.1.108
   UDP-3-O-[(3R)-3-hydroxytetradecanoyl]-N-acetyl-alpha-D-glucosamine + H2O ⇌ UDP-3-O-[(3R)-3-hydroxytetradecanoyl]-alpha-D-glucosamine + acetate  (cytoplasm)
   Genes: peg.1039

9. mnxr146624c3, EC 2.3.1.191
   UDP-3-O-[(3R)-3-hydroxytetradecanoyl]-alpha-D-glucosamine + (3R)-3-Hydroxytetradecanoyl-[acyl-carrier protein] → UDP-2-N,3-O-bis[(3R)-3-hydroxytetradecanoyl]-alpha-D-glucosamine + ACP  (cytoplasm)
   Genes: peg.193

10. mnxr148108c3, EC 2.7.7.38
   CTP + 2 H(+) + 3-deoxy-D-manno-octulosonate → CMP-3-deoxy-alpha-D-manno-octulosonic acid + diphosphate  (cytoplasm)
   Genes: peg.226

11. mnxr151867c3, EC 5.3.1.28
   D-sedoheptulose 7-phosphate ⇌ D-glycero-beta-D-manno-heptose 7-phosphate  (cytoplasm)
   Genes: peg.848

12. mnxr151869c3, EC 2.7.1.167
   H(+) + ADP + D-glycero-beta-D-manno-heptose 1,7-bisphosphate ⇌ ATP + D-glycero-beta-D-manno-heptose 7-phosphate  (cytoplasm)
   Genes: peg.849

13. mnxr191116c3, EC 3.1.3.82
   D-glycero-beta-D-manno-heptose 1,7-bisphosphate + H2O → D-glycero-beta-D-manno-heptose 1-phosphate + phosphate  (cytoplasm)
   Genes: peg.851

14. mnxr191957c3, EC 2.7.7.70
   ADP-D-glycero-beta-D-manno-heptose + diphosphate ⇌ D-glycero-beta-D-manno-heptose 1-phosphate + H(+) + ATP  (cytoplasm)
   Genes: peg.849